ZS_bin_17_pep (JianfengLiu1/Biohydrogen_GEMs_iMeta): Valine, leucine and isoleucine degradation
Organism: an organism or community that the file does not name
5 reactions and 3 genes.
The model file names no subsystems; reactions are grouped by the subsystem or pathway that their identifiers have in BiGG, VMH, KEGG or MetaCyc, so a group may be only a fragment of its pathway.

1. 2 Methylprop 2 enoyl CoA  2 Methylbut 2 enoyl CoA, EC 4.2.1.17
   Trans-2-Methylbut-2-enoyl-CoA + H2O -> (S)-3-Hydroxy-2-methylbutyryl-CoA  (cytosol)
   Genes: ZS_bin_17_GM000218

2. 3 hydroxyacyl CoA dehydrogenase  2 Methylacetoacetyl CoA, EC 1.1.1.178, 1.1.1.35
   (S)-3-Hydroxy-2-methylbutyryl-CoA + NAD+ <-> 2-Methyl-3-acetoacetyl-CoA + H+ + NADH  (cytosol)
   Genes: ZS_bin_17_GM000393

3. 2-Methylacetyl-CoA thiolase, EC 2.3.1.16, 2.3.1.9
   2-Methyl-3-acetoacetyl-CoA + CoA -> Acetyl-CoA + Propanoyl-CoA  (cytosol)

4. 2-oxoisovalerate dehydrogenase (acylating; 4-methyl-2-oxopentaoate), EC 1.2.1.25
   4-Methyl-2-oxopentanoate + CoA + NAD+ <-> CO2 + Isovaleryl-CoA + NADH  (cytosol)
   Genes: ZS_bin_17_GM000924

5. 2-oxoisovalerate dehydrogenase (acylating; 3-methyl-2-oxobutanoate), EC 1.2.1.25
   3-Methyl-2-oxobutanoate + CoA + NAD+ -> CO2 + Isobutyryl-CoA + NADH  (cytosol)
   Genes: ZS_bin_17_GM000924

Genes: ZS_bin_17_GM000218, ZS_bin_17_GM000393, ZS_bin_17_GM000924